A KEGG organism pathway
Organism: Streptomyces sp. SirexAA-E (Prokaryotes > Bacteria > Actinomycetota > Streptomyces)
The steps and any description are KEGG's general ones. This genome's genes are matched to them by orthology.
Only part of this genome's gene assignments is listed here.

[Reaction sequence 1]
1) Phosphatidate => CDP-diacylglycerol. CTP + Phosphatidate <=> Diphosphate + CDP-diacylglycerol (R01799, EC 2.7.7.41). Catalysed by phosphatidate cytidylyltransferase: SACTE_4831.
2) CDP-diacylglycerol => Phosphatidylserine. CDP-diacylglycerol + L-Serine <=> CMP + Phosphatidylserine (R01800, EC 2.7.8.8). Catalysed by CDP-diacylglycerol---serine O-phosphatidyltransferase: SACTE_5654.
3) Phosphatidylserine => Phosphatidylethanolamine. Phosphatidylserine <=> Phosphatidylethanolamine + CO2 (R02055, EC 4.1.1.65). Catalysed by phosphatidylserine decarboxylase: SACTE_5655.

[Further reactions]
1,2-Diacyl-sn-glycerol => Phosphatidate. ATP + 1,2-Diacyl-sn-glycerol <=> ADP + Phosphatidate (R02240, EC 2.7.1.107). Catalysed by diacylglycerol kinase (ATP): SACTE_1061.
Phosphatidylcholine => Choline phosphate + 1,2-Diacyl-sn-glycerol. Phosphatidylcholine + H2O <=> 1,2-Diacyl-sn-glycerol + Choline phosphate (R01312, EC 3.1.4.3). Catalysed by phospholipase C: SACTE_4702.
sn-Glycero-3-phosphocholine => sn-Glycerol 3-phosphate + Choline. sn-Glycero-3-phosphocholine + H2O <=> Choline + sn-Glycerol 3-phosphate (R01030, EC 3.1.4.46). Catalysed by glycerophosphoryl diester phosphodiesterase: SACTE_0515, SACTE_0835, SACTE_0970, SACTE_1383, SACTE_3394, SACTE_4847.
sn-Glycerol 3-phosphate <=> Glycerone phosphate. sn-Glycerol 3-phosphate + NAD+ <=> Glycerone phosphate + NADH + H+ (R00842, EC 1.1.1.94). Catalysed by glycerol-3-phosphate dehydrogenase (NAD(P)+): SACTE_4779.
1-Acyl-sn-glycerol 3-phosphate => Phosphatidate. Phosphatidate + CoA <=> 1-Acyl-sn-glycerol 3-phosphate + Acyl-CoA (R02241, EC 2.3.1.51). Catalysed by 1-acyl-sn-glycerol-3-phosphate acyltransferase: SACTE_0640, SACTE_0971, SACTE_1187, SACTE_1553.
Glycerone phosphate => sn-Glycerol 1-phosphate. sn-Glycerol 1-phosphate + NAD+ <=> Glycerone phosphate + NADH + H+ (R05679, EC 1.1.1.261). Catalysed by glycerol-1-phosphate dehydrogenase [NAD(P)+]: SACTE_5917.
Glycerone phosphate => sn-Glycerol 1-phosphate. sn-Glycerol 1-phosphate + NADP+ <=> Glycerone phosphate + NADPH + H+ (R05680, EC 1.1.1.261). Catalysed by glycerol-1-phosphate dehydrogenase [NAD(P)+]: SACTE_5917.
sn-Glycerol 3-phosphate <=> Glycerone phosphate. sn-Glycerol 3-phosphate + NADP+ <=> Glycerone phosphate + NADPH + H+ (R00844, EC 1.1.1.94). Catalysed by glycerol-3-phosphate dehydrogenase (NAD(P)+): SACTE_4779.
sn-Glycerol 3-phosphate <=> Glycerone phosphate. sn-Glycerol 3-phosphate + FAD <=> Glycerone phosphate + FADH2 (R00848, EC 1.1.5.3). Catalysed by glycerol-3-phosphate dehydrogenase: SACTE_1091, SACTE_4042.
sn-Glycerol 3-phosphate => CDP-glycerol. CTP + sn-Glycerol 3-phosphate <=> Diphosphate + CDP-glycerol (R00856, EC 2.7.7.39). Catalysed by glycerol-3-phosphate cytidylyltransferase: SACTE_5127.
Phosphatidylethanolamine => Ethanolamine phosphate + 1,2-Diacyl-sn-glycerol. Phosphatidylethanolamine + H2O <=> 1,2-Diacyl-sn-glycerol + Ethanolamine phosphate (R02052, EC 3.1.4.3). Catalysed by phospholipase C: SACTE_4702.
sn-Glycero-3-phosphoethanolamine => Ethanolamine + sn-Glycerol 3-phosphate. sn-Glycero-3-phosphoethanolamine + H2O <=> Ethanolamine + sn-Glycerol 3-phosphate (R01470, EC 3.1.4.46). Catalysed by glycerophosphoryl diester phosphodiesterase: SACTE_0515, SACTE_0835, SACTE_0970, SACTE_1383, SACTE_3394, SACTE_4847.
CDP-diacylglycerol => Phosphatidylglycerophosphate. CDP-diacylglycerol + sn-Glycerol 3-phosphate <=> CMP + Phosphatidylglycerophosphate (R01801, EC 2.7.8.5). Catalysed by CDP-diacylglycerol---glycerol-3-phosphate 3-phosphatidyltransferase: SACTE_0930, SACTE_4923.
Phosphatidylglycerol => 1,2-Diacyl-sn-glycerol + 1,2-Diacyl-sn-glycerol. Phosphatidylglycerol + H2O <=> 1,2-Diacyl-sn-glycerol + sn-Glycerol 3-phosphate (R02027, EC 3.1.4.3). Catalysed by phospholipase C: SACTE_4702.
CDP-diacylglycerol + Phosphatidylglycerol => Cardiolipin. Phosphatidylglycerol + CDP-diacylglycerol <=> Cardiolipin + CMP (R02030, EC 2.7.8.41). Catalysed by cardiolipin synthase (CMP-forming): SACTE_0811.

This pathway is Glycerophospholipid metabolism - Streptomyces sp. SirexAA-E.
KEGG pathway ssx00564
Class: Metabolism > Lipid metabolism

[Modules complete in this genome]
Phosphatidylethanolamine (PE) biosynthesis, PA => PS => PE (M00093)
